SRR9206405.asm1 (Gibbons-Lab/2021_microbiome_course_data): Inositol phosphate metabolism
Organism: an organism or community that the file does not name
3 reactions and 2 genes.
The model file names no subsystems; reactions are grouped by the subsystem or pathway that their identifiers have in BiGG, VMH, KEGG or MetaCyc, so a group may be only a fragment of its pathway.

- D-Glucose 6-phosphate -> 1D-myo-Inositol 1-phosphate in the cytosol. Myo Inositol 1 phosphate synthase (EC 5.5.1.4), encoded by k141_33_11.
- D-Glucose 6-phosphate <-> 1D-myo-Inositol 3-phosphate in the cytosol. 1D-myo-inositol-3-phosphate lyase (isomerizing) (EC 5.5.1.4), encoded by k141_33_11.
- H2O + 1D-myo-Inositol 3-phosphate -> Myo-Inositol + Phosphate in the cytosol. 1D-myo-Inositol 3-phosphate phosphohydrolase (EC 3.1.3.25), encoded by k141_54_109.

Genes: k141_33_11, k141_54_109